Path2Models BMID000000142734: Phenylalanine, tyrosine and tryptophan biosynthesis
Organism: alpha proteobacterium HIMB5
30 reactions and 20 genes.
The model assigns no subsystems; reactions are grouped by the KEGG pathway of their KEGG reaction, so a group may be only a fragment of its pathway. Arrows are two-way because the pipeline did not curate directions.

1. L-serine hydro-lyase [adding 1-C-(indol-3-yl)glycerol 3-phosphate; L-tryptophan and glyceraldehyde-3-phosphate-forming] (MNXR5139_i), EC 4.2.1.20
   H2O + D-glyceraldehyde 3-phosphate + L-tryptophan zwitterion ⇌ L-serine + (1S,2R)-1-C-(indol-3-yl)glycerol 3-phosphate(2-)  (intracellular)
   Genes: HIMB5_00011720 or HIMB5_00011730

2. (1S,2R)-1-C-(indol-3-yl)glycerol 3-phosphate D-glyceraldehyde-3-phosphate-lyase (MNXR5141_i), EC 4.1.2.8, 4.2.1.20
   indole + D-glyceraldehyde 3-phosphate ⇌ (1S,2R)-1-C-(indol-3-yl)glycerol 3-phosphate(2-)  (intracellular)
   Genes: HIMB5_00011730

3. 1-(2-Carboxyphenylamino)-1-deoxy-D-ribulose-5-phosphate carboxy-lyase(cyclizing) (MNXR3091_i), EC 4.1.1.48
   H(+) + 1-(2-carboxylatophenylamino)-1-deoxy-D-ribulose 5-phosphate(3-) ⇌ CO(2) + H2O + (1S,2R)-1-C-(indol-3-yl)glycerol 3-phosphate(2-)  (intracellular)
   Genes: HIMB5_00005790

4. prephenate hydro-lyase (decarboxylating; phenylpyruvate-forming) (MNXR4404_i), EC 1.3.1.12, 4.2.1.51, 4.2.1.91
   H(+) + prephenate ⇌ CO(2) + H2O + keto-phenylpyruvate  (intracellular)
   Genes: HIMB5_00007260 or HIMB5_00011550

5. L-arogenate hydro-lyase (decarboxylating; L-phenylalanine-forming) (MNXR8552_i), EC 4.2.1.51, 4.2.1.91
   H(+) + L-arogenate(1-) ⇌ CO(2) + H2O + L-phenylalanine  (intracellular)
   Genes: HIMB5_00007260 or HIMB5_00011550

6. Prephenate:NAD+ oxidoreductase(decarboxylating) (MNXR4402_i), EC 1.3.1.12, 1.3.1.43, 1.3.1.52
   prephenate + NAD(+) ⇌ NADH(2-) + CO(2) + 3-(4-hydroxyphenyl)pyruvate  (intracellular)
   Genes: HIMB5_00000420

7. L-tyrosine:2-oxoglutarate aminotransferase (MNXR32524_i), EC 2.6.1.1, 2.6.1.5, 2.6.1.57, 2.6.1.9
   2-oxoglutarate + L-tyrosine zwitterion ⇌ 3-(4-hydroxyphenyl)pyruvate + L-glutamate  (intracellular)
   Genes: HIMB5_00001730 or HIMB5_00000410

8. Prephenate:NADP+ oxidoreductase(decarboxylating) (MNXR4403_i), EC 1.3.1.13, 1.3.1.43
   CO(2) + 3-(4-hydroxyphenyl)pyruvate + NADPH ⇌ NADP(+) + prephenate  (intracellular)
   Genes: HIMB5_00000420

9. Shikimate:NADP+ 3-oxidoreductase (MNXR55917_i), EC 1.1.1.25, 1.1.1.282
   H(+) + NADPH + 3-Dehydroshikimate ⇌ NADP(+) + shikimate  (intracellular)
   Genes: HIMB5_00013750

10. L-arogenate:NADP+ oxidoreductase (MNXR8606_i), EC 1.3.1.43, 1.3.1.78, 1.3.1.79
   CO(2) + NADPH + L-tyrosine zwitterion ⇌ NADP(+) + L-arogenate(1-)  (intracellular)
   Genes: HIMB5_00000420

11. L-arogenate:NAD+ oxidoreductase (MNXR7251_i), EC 1.3.1.43, 1.3.1.79
   NADH(2-) + CO(2) + L-tyrosine zwitterion ⇌ L-arogenate(1-) + NAD(+)  (intracellular)
   Genes: HIMB5_00000420

12. L-phenylalanine:NAD+ oxidoreductase (deaminating) (MNXR7121_i), EC 1.4.1.20, 1.4.1.9
   H2O + NAD(+) + L-phenylalanine ⇌ H(+) + NADH(2-) + NH4(+) + keto-phenylpyruvate  (intracellular)
   Genes: HIMB5_00000410 or HIMB5_00001730

13. shikimate:NAD+ 3-oxidoreductase (MNXR56274_i), EC 1.1.1.-, 1.1.1.25, 1.1.1.282
   H(+) + NADH(2-) + 3-Dehydroshikimate ⇌ shikimate + NAD(+)  (intracellular)
   Genes: HIMB5_00013750

14. ATP:shikimate 3-phosphotransferase (MNXR4842_i), EC 2.7.1.71
   H(+) + 3-phosphoshikimate + ADP ⇌ ATP + shikimate  (intracellular)
   Genes: HIMB5_00012530

15. Shikimate:pyrroloquinoline-quinone 3-oxidoreductase (MNXR59365_i), EC 1.1.5.8, 1.1.99.25
   3-Dehydroshikimate + pyrroloquinoline quinol(3-) ⇌ pyrroloquinoline quinone + shikimate  (intracellular)
   Genes: HIMB5_00013750

16. chorismate pyruvate-lyase (amino-accepting; anthranilate-forming) (MNXR729_i), EC 4.1.3.27
   H(+) + anthranilate + H2O + pyruvate ⇌ NH4(+) + chorismate(2-)  (intracellular)
   Genes: HIMB5_00005810 or HIMB5_00005820

17. 5-O-(1-Carboxyvinyl)-3-phosphoshikimate phosphate-lyase (chorismate-forming) (MNXR1160_i), EC 4.2.3.5
   chorismate(2-) + phosphate ⇌ 5-O-(1-carboxylatovinyl)-3-phosphonatoshikimate  (intracellular)
   Genes: HIMB5_00010420

18. Phosphoenolpyruvate:3-phosphoshikimate 5-O-(1-carboxyvinyl)-transferase (MNXR4464_i), EC 2.5.1.19
   3-phosphoshikimate + phosphoenolpyruvate ⇌ 5-O-(1-carboxylatovinyl)-3-phosphonatoshikimate + phosphate  (intracellular)
   Genes: HIMB5_00011660

19. Chorismate pyruvate-lyase (amino-accepting) (MNXR32743_i), EC 4.1.3.27
   H(+) + anthranilate + pyruvate + L-glutamate ⇌ chorismate(2-) + L-glutamine zwitterion  (intracellular)
   Genes: HIMB5_00005810 or HIMB5_00005820

20. L-Phenylalanine:oxygen oxidoreductase (deaminating) (MNXR10200_i), EC 1.4.3.2
   H2O + dioxygen + L-phenylalanine ⇌ NH4(+) + keto-phenylpyruvate + hydrogen peroxide  (intracellular)
   Genes: HIMB5_00000410 or HIMB5_00001730

21. L-Tyrosine:oxygen oxidoreductase (deaminating) (MNXR14134_i), EC 1.4.3.2
   H(+) + H2O + dioxygen + L-tyrosine zwitterion ⇌ H(+) + NH4(+) + 3-(4-hydroxyphenyl)pyruvate + hydrogen peroxide  (intracellular)
   Genes: HIMB5_00000410 or HIMB5_00001730

22. L-tyrosine:pyruvate aminotransferase (MNXR18726_i), EC 2.6.1.58
   pyruvate + L-tyrosine zwitterion ⇌ 3-(4-hydroxyphenyl)pyruvate + L-alanine zwitterion  (intracellular)
   Genes: HIMB5_00000410 or HIMB5_00001730

23. L-phenylalanine:pyruvate aminotransferase (MNXR8072_i), EC 2.6.1.58
   pyruvate + L-phenylalanine ⇌ keto-phenylpyruvate + L-alanine zwitterion  (intracellular)
   Genes: HIMB5_00000410 or HIMB5_00001730

24. L-Phenylalanine:2-oxoglutarate aminotransferase (MNXR32168_i), EC 2.6.1.1, 2.6.1.24, 2.6.1.42, 2.6.1.5, 2.6.1.57, 2.6.1.58, 2.6.1.60, 2.6.1.7, 2.6.1.9
   2-oxoglutarate + L-phenylalanine ⇌ keto-phenylpyruvate + L-glutamate  (intracellular)
   Genes: HIMB5_00000410 or HIMB5_00001730

25. L-serine hydro-lyase (adding indole; L-tryptophan-forming) (MNXR5140_i), EC 4.2.1.122, 4.2.1.20
   H2O + L-tryptophan zwitterion ⇌ indole + L-serine  (intracellular)
   Genes: HIMB5_00011720 or HIMB5_00011730

26. Phosphoenolpyruvate:D-erythrose-4-phosphate C-(1-carboxyvinyl)transferase (phosphate hydrolysing, 2-carboxy-2-oxoethyl-forming) (MNXR1486_i), EC 2.5.1.54, 4.1.2.15
   H2O + D-erythrose 4-phosphate(2-) + phosphoenolpyruvate ⇌ 7-phospho-2-dehydro-3-deoxy-D-arabino-heptonate + phosphate  (intracellular)
   Genes: HIMB5_00008080 or HIMB5_00011150

27. 2-Dehydro-3-deoxy-D-arabino-heptonate 7-phosphate phosphate-lyase (cyclyzing) (MNXR1594_i), EC 4.2.3.4, 4.6.1.3
   (-)-3-dehydroquinate + phosphate ⇌ 7-phospho-2-dehydro-3-deoxy-D-arabino-heptonate  (intracellular)
   Genes: HIMB5_00012540

28. N-(5-Phospho-D-ribosyl)anthranilate:pyrophosphate phosphoribosyl-transferase (MNXR55047_i), EC 2.4.2.18
   anthranilate + 5-phosphoribosyl diphosphate ⇌ diphosphate(3-) + N-(5-phosphonato-beta-D-ribosyl)anthranilate  (intracellular)
   Genes: HIMB5_00005800

29. N-(5-Phospho-beta-D-ribosyl)anthranilate ketol-isomerase (MNXR4422_i), EC 5.3.1.24
   N-(5-phosphonato-beta-D-ribosyl)anthranilate ⇌ 1-(2-carboxylatophenylamino)-1-deoxy-D-ribulose 5-phosphate(3-)  (intracellular)
   Genes: HIMB5_00011710

30. 3-Dehydroquinate hydro-lyase (MNXR55233_i), EC 4.2.1.10
   H2O + 3-Dehydroshikimate ⇌ (-)-3-dehydroquinate  (intracellular)
   Genes: HIMB5_00003110

Genes: HIMB5_00011720, HIMB5_00011730, HIMB5_00001730, HIMB5_00000410, HIMB5_00008080, HIMB5_00011150, HIMB5_00010420, HIMB5_00005790, HIMB5_00011710, HIMB5_00005800, HIMB5_00005810, HIMB5_00005820, HIMB5_00007260, HIMB5_00011550, HIMB5_00000420, HIMB5_00011660, HIMB5_00012530, HIMB5_00013750, HIMB5_00003110, HIMB5_00012540